Pyruvate metabolism - Sphingopyxis sp. MG
KEGG pathway spho00620
Organism: Sphingopyxis sp. MG (Prokaryotes > Bacteria > Alphaproteobacteria > Sphingopyxis)
The steps and any description are KEGG's general ones. This genome's genes are matched to them by orthology.
Class: Metabolism > Carbohydrate metabolism

Pyruvate oxidation, pyruvate => acetyl-CoA (module M00307, complete in this genome):
1. Pyruvate + Thiamin diphosphate => 2-(alpha-Hydroxyethyl)thiamine diphosphate. Pyruvate + Thiamin diphosphate <=> 2-(alpha-Hydroxyethyl)thiamine diphosphate + CO2 (R00014, EC 1.2.4.1). Catalysed by pyruvate dehydrogenase E1 component subunit alpha: pdhA (C3E99_06735); pyruvate dehydrogenase E1 component subunit beta: C3E99_06740.
2. 2-(alpha-Hydroxyethyl)thiamine diphosphate + Enzyme N6-(lipoyl)lysine <=> [Dihydrolipoyllysine-residue acetyltransferase] S-acetyldihydrolipoyllysine + Thiamin diphosphate (R03270, EC 1.2.4.1). Catalysed by pyruvate dehydrogenase E1 component subunit alpha: pdhA; pyruvate dehydrogenase E1 component subunit beta: C3E99_06740.
3. [Dihydrolipoyllysine-residue acetyltransferase] S-acetyldihydrolipoyllysine <=> Acetyl-CoA + Enzyme N6-(dihydrolipoyl)lysine. Acetyl-CoA + Enzyme N6-(dihydrolipoyl)lysine <=> CoA + [Dihydrolipoyllysine-residue acetyltransferase] S-acetyldihydrolipoyllysine (R02569, EC 2.3.1.12). Catalysed by pyruvate dehydrogenase E2 component (dihydrolipoyllysine-residue acetyltransferase): C3E99_05610, C3E99_08965.
* Alternative to steps 1-3: Pyruvate => Acetyl-CoA. Pyruvate + CoA + NAD+ <=> Acetyl-CoA + CO2 + NADH + H+ (R00209, EC 1.2.1.104). Catalysed by pyruvate dehydrogenase E1 component subunit alpha: pdhA; pyruvate dehydrogenase E1 component subunit beta: C3E99_06740; dihydrolipoyl dehydrogenase: lpdA (C3E99_01065), lpdA (C3E99_08960); pyruvate dehydrogenase E2 component (dihydrolipoyllysine-residue acetyltransferase): C3E99_05610, C3E99_08965. Alternatively: 2 Reduced ferredoxin + Acetyl-CoA + CO2 + 2 H+ <=> 2 Oxidized ferredoxin + Pyruvate + CoA (R01196, EC 1.2.7.11). Catalysed by 2-oxoglutarate/2-oxoacid ferredoxin oxidoreductase subunit alpha: C3E99_07310; 2-oxoglutarate/2-oxoacid ferredoxin oxidoreductase subunit beta: C3E99_07315.
4. Enzyme N6-(dihydrolipoyl)lysine <=> Enzyme N6-(lipoyl)lysine. Enzyme N6-(dihydrolipoyl)lysine + NAD+ <=> Enzyme N6-(lipoyl)lysine + NADH + H+ (R07618, EC 1.8.1.4). Catalysed by dihydrolipoyl dehydrogenase: lpdA.

CAM (Crassulacean acid metabolism), dark (module M00168, complete in this genome):
1. Phosphoenolpyruvate + CO2 => Oxaloacetate. Orthophosphate + Oxaloacetate <=> H2O + Phosphoenolpyruvate + CO2 (R00345, EC 4.1.1.31). Catalysed by phosphoenolpyruvate carboxylase: C3E99_16705.
2. Oxaloacetate <=> (S)-Malate. (S)-Malate + NAD+ <=> Oxaloacetate + NADH + H+ (R00342, EC 1.1.1.37). Catalysed by malate dehydrogenase: mdh (C3E99_01040).

CAM (Crassulacean acid metabolism), light (module M00169, complete in this genome):
1. (S)-Malate <=> Pyruvate + CO2. (S)-Malate + NADP+ <=> Pyruvate + CO2 + NADPH + H+ (R00216, EC 1.1.1.40). Catalysed by malate dehydrogenase (oxaloacetate-decarboxylating)(NADP+): C3E99_18100.
2. Pyruvate <=> Phosphoenolpyruvate. ATP + Pyruvate + Orthophosphate <=> AMP + Phosphoenolpyruvate + Diphosphate (R00206, EC 2.7.9.1). Catalysed by pyruvate, orthophosphate dikinase: C3E99_09620.

Further reactions:
* Phosphoenolpyruvate => Pyruvate. ATP + Pyruvate <=> ADP + Phosphoenolpyruvate (R00200, EC 2.7.1.40). Catalysed by pyruvate kinase: pyk (C3E99_02620).
* Acetate <=> Acetyl adenylate. ATP + Acetate <=> Diphosphate + Acetyl adenylate (R00316, EC 6.2.1.1). Catalysed by acetyl-CoA synthetase: acs (C3E99_13605).
* Acetyl adenylate <=> Acetyl-CoA. Acetyl adenylate + CoA <=> AMP + Acetyl-CoA (R00236, EC 6.2.1.1). Catalysed by acetyl-CoA synthetase: acs.
* Acetyl-CoA => Acetoacetyl-CoA. 2 Acetyl-CoA <=> CoA + Acetoacetyl-CoA (R00238, EC 2.3.1.9). Catalysed by acetyl-CoA C-acetyltransferase: C3E99_01710, C3E99_05555, C3E99_06460, C3E99_08905, C3E99_10415, C3E99_13110, C3E99_13595.
* Acetyl-CoA => (S)-Malate. (S)-Malate + CoA <=> Acetyl-CoA + H2O + Glyoxylate (R00472, EC 2.3.3.9). Catalysed by malate synthase: C3E99_05150.
* Pyruvate => Oxaloacetate. ATP + Pyruvate + HCO3- <=> ADP + Orthophosphate + Oxaloacetate (R00344, EC 6.4.1.1). Catalysed by pyruvate carboxylase: pyc (C3E99_14585).
* Acetyl-CoA => Malonyl-CoA. ATP + Acetyl-CoA + HCO3- <=> ADP + Orthophosphate + Malonyl-CoA (R00742, EC 6.4.1.2). Catalysed by acetyl-CoA carboxylase, biotin carboxylase subunit: accC (C3E99_10730); acetyl-CoA carboxylase carboxyl transferase subunit alpha: C3E99_13540; acetyl-CoA carboxylase carboxyl transferase subunit beta: C3E99_07560; acetyl-CoA carboxylase biotin carboxyl carrier protein: accB (C3E99_10725).
* Acetyl-CoA => alpha-Isopropylmalate. alpha-Isopropylmalate + CoA <=> Acetyl-CoA + 3-Methyl-2-oxobutanoic acid + H2O (R01213, EC 2.3.3.13). Catalysed by 2-isopropylmalate synthase: leuA (C3E99_05800).
* Oxaloacetate <=> Phosphoenolpyruvate. ATP + Oxaloacetate <=> ADP + Phosphoenolpyruvate + CO2 (R00341, EC 4.1.1.49). Catalysed by phosphoenolpyruvate carboxykinase (ATP): C3E99_14405.
* Phosphoenolpyruvate => Pyruvate. Nucleoside triphosphate + Pyruvate <=> NDP + Phosphoenolpyruvate (R02320, EC 2.7.1.40). Catalysed by pyruvate kinase: pyk.
* (S)-Malate <=> Fumarate. (S)-Malate <=> Fumarate + H2O (R01082, EC 4.2.1.2). Catalysed by fumarate hydratase, class I: C3E99_11990; fumarate hydratase, class II: fumC (C3E99_13815).
* (S)-Lactate => Pyruvate. (S)-Lactate + 2 Ferricytochrome c <=> Pyruvate + 2 Ferrocytochrome c + 2 H+ (R00196, EC 1.1.2.3). Catalysed by L-lactate dehydrogenase (cytochrome): C3E99_02190, C3E99_14590.
* (S)-Lactate => Acetate. (S)-Lactate + Oxygen <=> Acetate + CO2 + H2O (R00319, EC 1.13.12.4). Catalysed by lactate 2-monooxygenase: C3E99_09600.
* Acetaldehyde <=> Acetyl-CoA. Acetaldehyde + CoA + NAD+ <=> Acetyl-CoA + NADH + H+ (R00228, EC 1.2.1.10). Catalysed by acetaldehyde dehydrogenase: C3E99_03970.
* Acetaldehyde <=> Acetate. Acetaldehyde + NAD+ + H2O <=> Acetate + NADH + H+ (R00710, EC 1.2.1.3). Catalysed by aldehyde dehydrogenase (NAD+): C3E99_01645, C3E99_05390, C3E99_12100.
* Ethanol <=> Acetaldehyde. Ethanol + NAD+ <=> Acetaldehyde + NADH + H+ (R00754, EC 1.1.1.1). Catalysed by S-(hydroxymethyl)glutathione dehydrogenase / alcohol dehydrogenase: C3E99_02075, C3E99_12405, C3E99_16745; alcohol dehydrogenase, propanol-preferring: C3E99_19325.
* (R)-S-Lactoylglutathione => (R)-Lactate. (R)-S-Lactoylglutathione + H2O <=> Glutathione + (R)-Lactate (R01736, EC 3.1.2.6). Catalysed by hydroxyacylglutathione hydrolase: gloB (C3E99_03735), C3E99_10635.
* (R)-S-Lactoylglutathione <=> Methylglyoxal. (R)-S-Lactoylglutathione <=> Glutathione + Methylglyoxal (R02530, EC 4.4.1.5). Catalysed by lactoylglutathione lyase: C3E99_03745.

Compounds on the reference map, across all species:
Pyruvate; Acetyl-CoA; Acetate; Oxaloacetate; Succinate; Formate; Thiamin diphosphate; Phosphoenolpyruvate; Malonyl-CoA; Acetaldehyde; Fumarate; (S)-Malate; (S)-Lactate; Acetyl phosphate; (R)-Lactate; Acetoacetyl-CoA; (S)-Lactaldehyde; Ethanol; Methylglyoxal; (R)-Lactaldehyde; (R)-2-Hydroxybutane-1,2,4-tricarboxylate; (R)-2-Ethylmalate; alpha-Isopropylmalate; Acetylenedicarboxylate; (R)-S-Lactoylglutathione; 2-Hydroxyethylenedicarboxylate; 2-(alpha-Hydroxyethyl)thiamine diphosphate; Acetyl adenylate; 2-Propylmalate; Enzyme N6-(lipoyl)lysine; Enzyme N6-(dihydrolipoyl)lysine; [Dihydrolipoyllysine-residue acetyltransferase] S-acetyldihydrolipoyllysine

Modules complete in this genome:
* CAM (Crassulacean acid metabolism), dark (M00168)
* Pyruvate oxidation, pyruvate => acetyl-CoA (M00307)
* CAM (Crassulacean acid metabolism), light (M00169)

Related pathways:
* Glycolysis / Gluconeogenesis; Citrate cycle (TCA cycle); Fatty acid biosynthesis; Alanine, aspartate and glutamate metabolism; Glycine, serine and threonine metabolism; Valine, leucine and isoleucine biosynthesis; Lysine biosynthesis; Glyoxylate and dicarboxylate metabolism; Propanoate metabolism; Butanoate metabolism; Nicotinate and nicotinamide metabolism; Biosynthesis of enediyne antibiotics
